# De Novo Triacylglycerol Biosynthesis TG(20:0/17:0/14:0) (SMP0100952, PW101992)

Organism: Mus musculus
Category: Metabolic

## Description
A triglyceride (TG, triacylglycerol, TAG, or triacylglyceride) is an ester derived from glycerol and three fatty acids. Triglycerides are the main constituents of body fat in humans and other animals, as well as vegetable fat. They are also present in the blood to enable the bidirectional transference of adipose fat and blood glucose from the liver, and are a major component of human skin oils (Wikipedia). De novo biosynthesis of triglycerides is also known as the phosphatidic acid pathway, and it is mainly associated with the liver and adipose tissue. All membrane-localized enzymes are coloured dark green in the image. First, dihydroxyacetone phosphate (or glycerone phosphate) from glycolysis is used by the cytosolic enzyme glycerol-3-phosphate dehydrogenase [NAD(+)] to synthesize sn-glycerol 3-phosphate. Second, the mitochondrial outer membrane enzyme glycerol-3-phosphate acyltransferase esterifies an acyl-group to the sn-1 position of sn-glycerol 3-phosphate to form 1-acyl-sn-glycerol 3-phosphate (lysophosphatidic acid or LPA). The next three steps are localized to the endoplasmic reticulum membrane. The enzyme 1-acyl-sn-glycerol-3-phosphate acyltransferase converts LPA into phosphatidic acid (1,2-diacyl-sn-glycerol 3-phosphate) by esterifying an acyl-group to the sn-2 position of the glycerol backbone. Next, magnesium-dependent phosphatidate phosphatase catalyzes the conversion of phosphatidic acid into diacylglycerol. Last, the enzyme diacylglycerol O-acyltransferase synthesizes triacylglycerol from diacylglycerol and a fatty acyl-CoA.

## Proteins
Diacylglycerol O-acyltransferase 1 (Dgat1, Q9Z2A7); Glycerol-3-phosphate acyltransferase 1, mitochondrial (Gpam, Q61586); Phosphatidate phosphatase LPIN1 (Lpin1, Q91ZP3); 1-acyl-sn-glycerol-3-phosphate acyltransferase beta (Agpat2, Q8K3K7); Glycerol-3-phosphate dehydrogenase [NAD(+)], cytoplasmic (Gpd1, P13707)

## Metabolites
Coenzyme A; DG(20:0/17:0/0:0); Dihydroxyacetone phosphate; Eicosanoyl-CoA; Glycerol 3-phosphate; Heptadecanoyl-CoA; Hydrogen Ion; LPA(20:0/0:0); NAD; NADH; PA(20:0/17:0); Phosphate; TG(20:0/17:0/14:0); Tetradecanoyl-CoA; Water

## Reactions
1. NADH + Dihydroxyacetone phosphate + Hydrogen Ion => NAD + Glycerol 3-phosphate; catalysed by Glycerol-3-phosphate dehydrogenase [NAD(+)], cytoplasmic (Gpd1)
2. Eicosanoyl-CoA + Glycerol 3-phosphate => Coenzyme A + LPA(20:0/0:0); catalysed by Glycerol-3-phosphate acyltransferase 1, mitochondrial (Gpam)
3. Transport: LPA(20:0/0:0) [Mitochondrial Outer Membrane] => LPA(20:0/0:0) [Endoplasmic Reticulum Membrane]
4. LPA(20:0/0:0) + Heptadecanoyl-CoA => Coenzyme A + PA(20:0/17:0); catalysed by 1-acyl-sn-glycerol-3-phosphate acyltransferase beta (Agpat2)
5. PA(20:0/17:0) + Water => DG(20:0/17:0/0:0) + Phosphate; catalysed by Phosphatidate phosphatase LPIN1 (Lpin1)
6. DG(20:0/17:0/0:0) + Tetradecanoyl-CoA => Coenzyme A + TG(20:0/17:0/14:0); catalysed by Diacylglycerol O-acyltransferase 1 (Dgat1)

## Linked pathways
Glycolysis via Dihydroxyacetone phosphate